Generated by homology with MetaCyc database (JunGeng/Microbiota-D3): superpathway of glucose and xylose degradation
Organism: Haemophilus parainfluenzae ATCC 33392
5 reactions and 5 genes.

1. transketolase;D-fructose 6-phosphate:D-glyceraldehyde-3-phosphate glycolaldehydetransferase (2TRANSKETO-RXN), EC 2.2.1.1
   D-erythrose 4-phosphate + D-xylulose 5-phosphate <-> beta-D-fructofuranose 6-phosphate + D-glyceraldehyde 3-phosphate  (system)
   Genes: tkt

2. glyceraldehyde-3-phosphate dehydrogenase;NAD-dependent glyceraldehyde-3-phosphate dehydrogenase;NAD+-dependent glyceraldehyde-3-phosphate dehydrogenase;glyceraldehyde 3-phosphate dehydrogenase (GAPOXNPHOSPHN-RXN), EC 1.2.1.12
   D-glyceraldehyde 3-phosphate + NAD+ + phosphate <-> 3-phospho-D-glyceroyl-phosphate + NADH + H+  (system)
   Genes: gap

3. phosphoglycerate kinase;3-phosphoglycerate kinase (PHOSGLYPHOS-RXN), EC 2.7.2.3
   ATP + 3-phospho-D-glycerate <-> ADP + 3-phospho-D-glyceroyl-phosphate  (system)
   Genes: pgk

4. enolase;phosphoglycerate enolase;phosphopyruvate hydratase (2PGADEHYDRAT-RXN), EC 4.2.1.11
   2-phospho-D-glycerate <-> phosphoenolpyruvate + H2O  (system)
   Genes: eno

5. pyruvate kinase (PEPDEPHOS-RXN), EC 2.7.1.40
   ADP + phosphoenolpyruvate + H+ -> ATP + pyruvate  (system)
   Genes: pyk

Genes: gap, tkt, eno, pgk, pyk